One subsystem of Path2Models BMID000000140974, a genome-scale metabolic model of Nitrosomonas eutropha (strain C91): 17 reactions and 24 genes.
The model assigns no subsystems; reactions are grouped by the KEGG pathway of their KEGG reaction, so a group may be only a fragment of its pathway. Arrows are two-way because the pipeline did not curate directions.

reaction | equation | compartment | EC | gene rule | PMID
CDP-diacylglycerol:L-serine 3-phosphatidyltransferase | H(+) + CMP + 3-sn-phosphatidyl-L-serine <=> a CDP-diacylglycerol + L-serine | intracellular | 2.7.8.8 | Neut_1258 or MetaCyc_GHT6_1282_MONOMER | -
CTP:phosphatidate cytidyltransferase | H(+) + diphosphate(3-) + a CDP-diacylglycerol <=> H(+) + a 1,2-diacylglycerol-3-phosphate + CTP(3-) | intracellular | 2.7.7.41 | Neut_2030 or MetaCyc_GHT6_2068_MONOMER | -
acyl-CoA:1-acyl-sn-glycerol-3-phosphate 2-O-acyltransferase | a 1,2-diacylglycerol-3-phosphate + CoA <=> 1-acyl-sn-glycerol 3-phosphate + acyl-CoA | intracellular | 2.3.1.51 | Neut_1866 or Neut_1950 | -
acyl-CoA:sn-glycerol-3-phosphate 1-O-acyltransferase | CoA + 1-acyl-sn-glycerol 3-phosphate <=> acyl-CoA + sn-glycerol 3-phosphate(2-) | intracellular | 2.3.1.15 | Neut_0295 or Neut_0471 or MetaCyc_GHT6_483_MONOMER | -
sn-Glycero-3-phosphoethanolamine glycerophosphohydrolase | H2O + sn-glycero-3-phosphoethanolamine zwitterion <=> H(+) + ethanolamine + sn-glycerol 3-phosphate(2-) | intracellular | 3.1.4.2, 3.1.4.46 | Neut_1769 | -
L-1-phosphatidylethanolamine:L-serine phosphatidyltransferase | ethanolamine + 3-sn-phosphatidyl-L-serine <=> sn-glycero-3-phosphoethanolamine zwitterion + L-serine | intracellular | 2.7.8.29 | Neut_1259 | -
Phsophatidyl-L-serine carboxy-lyase | H(+) + 3-sn-phosphatidyl-L-serine <=> CO(2) + sn-glycero-3-phosphoethanolamine zwitterion | intracellular | 4.1.1.65 | Neut_1259 or MetaCyc_GHT6_1283_MONOMER | -
2-Acyl-sn-glycero-3-phosphoethanolamine O-acyltransferase | 2-acyl-sn-glycero-3-phosphoethanolamine + acyl-[acyl-carrier protein] <=> sn-glycero-3-phosphoethanolamine zwitterion + holo-[acyl-carrier protein] | intracellular | 2.3.1.40 | Neut_2466 | -
sn-Glycerol-3-phosphate:NAD+ 2-oxidoreductase | H(+) + NADH(2-) + glycerone phosphate <=> sn-glycerol 3-phosphate(2-) + NAD(+) | intracellular | 1.1.1.261, 1.1.1.8, 1.1.1.94 | Neut_0660 | -
sn-Glycerol-3-phosphate:NADP+ 2-oxidoreductase | H(+) + NADPH + glycerone phosphate <=> NADP(+) + sn-glycerol 3-phosphate(2-) | intracellular | 1.1.1.261, 1.1.1.94 | Neut_0660 or MetaCyc_GHT6_675_MONOMER | -
sn-Glycerol-3-phosphate:(acceptor) 2-oxidoreductase | H(+) + sn-glycerol 3-phosphate(2-) + FAD <=> H(+) + FADH2 + glycerone phosphate | intracellular | 1.1.5.3, 1.1.99.5 | Neut_1770 | -
Phosphatidylglycerophosphate phosphohydrolase | H2O + 3-(3-sn-phosphatidyl)-sn-glycerol 1-phosphate <=> sn-glycerol 3-phosphate(2-) + phosphate | intracellular | 3.1.3.27 | Neut_2520 or MetaCyc_GHT6_2564_MONOMER | -
sn-Glycero-3-phosphocholine glycerophosphohydrolase | H2O + L-alpha-glycerophosphocholine <=> H(+) + sn-glycerol 3-phosphate(2-) + choline | intracellular | 3.1.4.2, 3.1.4.46 | Neut_1769 | -
CDP-diacylglycerol:sn-glycerol-3-phosphate 3-phosphatidyltransferase | H(+) + CMP + 3-(3-sn-phosphatidyl)-sn-glycerol 1-phosphate <=> a CDP-diacylglycerol + sn-glycerol 3-phosphate(2-) | intracellular | 2.7.8.5 | Neut_2079 or MetaCyc_GHT6_2119_MONOMER | -
CDP-diacylglycerol:phosphatidylglycerol 3-phosphatidyltransferase | H(+) + CMP + a cardiolipin <=> a CDP-diacylglycerol + sn-glycerol 3-phosphate(2-) | intracellular | 2.7.8.-, 2.7.8.5 | Neut_0328 or Neut_2297 or MetaCyc_GHT6_338_MONOMER | -
R07390 | alditol + a cardiolipin <=> 2 sn-glycerol 3-phosphate(2-) | intracellular | 2.7.8.- | Neut_0328 or Neut_2297 or MetaCyc_GHT6_338_MONOMER | -
ATP:1,2-diacylglycerol 3-phosphotransferase | H(+) + a 1,2-diacylglycerol-3-phosphate + ADP <=> ATP + 1,2-diacyl-sn-glycerol | intracellular | 2.7.1.107 | MetaCyc_GHT6_1125_MONOMER | -

Subsystem: Glycerophospholipid metabolism